One subsystem of AGORA 1.03 Methylobacterium populi BJ001, a genome-scale metabolic model of Methylobacterium populi BJ001: 40 reactions and 40 genes.

1. Cobinamide adenyltransferase, EC 2.5.1.17
   ATP + Cobinamide + H+ <-> Adenosyl cobinamide + triphosphate(5-)  (cytosol)
   Genes: g.1485.peg.43

2. Adenosyl cobinamide kinase, EC 2.7.1.156
   Adenosyl cobinamide + ATP -> Adenosyl cobinamide phosphate + ADP + H+  (cytosol)
   Genes: g.1485.peg.782

3. Adenosyl cobinamide phosphate guanyltransferase, EC 2.7.7.62
   Adenosyl cobinamide phosphate + GTP + H+ -> Adenosine-GDP-cobinamide + Diphosphate  (cytosol)
   Genes: 441620.7.peg.1477

4. Adenosylcobalamin 5-phosphate synthase, EC 2.7.8.26
   Adenosine-GDP-cobinamide + N1-(alpha-D-ribosyl)-5,6-dimethylbenzimidazole -> Adenosylcobalamin + GMP + H+  (cytosol)
   Genes: 441620.7.peg.881

5. Adenosyl cobinamide kinase (GTP)
   Adenosyl cobinamide + GTP -> Adenosyl cobinamide phosphate + GDP + H+  (cytosol)
   Genes: g.1485.peg.782

6. precorrin-6A reductase, EC 1.3.1.54
   cobalt-precorrin 6 + H+ + NADPH -> cobalt-dihydro-precorrin 6 + NADP+  (cytosol)
   Genes: 441620.7.peg.5288

7. precorrin-6Y C5,15-methyltransferase (decarboxylating), EC 2.1.1.132
   2 S-Adenosyl-L-methionine + cobalt-dihydro-precorrin 6 -> 2 S-Adenosyl-L-homocysteine + CO2 + cobalt-precorrin 8 + H+  (cytosol)
   Genes: 441620.7.peg.1003

8. S adenosyl L methionine precorrin 1 C methyltransferase
   S-Adenosyl-L-methionine + Precorrin 1 <-> S-Adenosyl-L-homocysteine + dihydrosirohydrochlorin  (cytosol)
   Genes: g.1485.peg.2661

9. S adenosyl L methionine uroporphyrinogen III C methyltransferase
   S-Adenosyl-L-methionine + Uroporphyrinogen III <-> S-Adenosyl-L-homocysteine + H+ + Precorrin 1  (cytosol)
   Genes: g.1485.peg.2661

10. precorrin-2 C20-methyltransferase, EC 2.1.1.130
   S-Adenosyl-L-methionine + dihydrosirohydrochlorin -> S-Adenosyl-L-homocysteine + H+ + Precorrin 3 A  (cytosol)
   Genes: g.1485.peg.651

11. Cobalamin biosynthesis protein CobG
   H+ + 0.5 O2 + Precorrin 3 A <-> Precorrin 3B  (cytosol)
   Genes: g.1485.peg.975

12. precorrin-3B C17-methyltransferase, EC 2.1.1.131
   S-Adenosyl-L-methionine + Precorrin 3B -> S-Adenosyl-L-homocysteine + 3 H+ + Precorrin 4  (cytosol)
   Genes: g.1485.peg.12 or g.1485.peg.66

13. precorrin-4 C11-methyltransferase, EC 2.1.1.133
   S-Adenosyl-L-methionine + Precorrin 4 -> S-Adenosyl-L-homocysteine + H+ + Precorrin 5  (cytosol)
   Genes: g.1485.peg.378

14. Precorrin 5 <=> Precorrin 6X, EC 2.1.1.152
   S-Adenosyl-L-methionine + H2O + Precorrin 5 -> acetate + S-Adenosyl-L-homocysteine + H+ + Precorrin 6A  (cytosol)
   Genes: g.1485.peg.2157

15. precorrin-6A reductase, EC 1.3.1.54
   H+ + NADPH + Precorrin 6A -> NADP+ + Precorrin 6B  (cytosol)
   Genes: g.1485.peg.4834

16. precorrin-6Y C5,15-methyltransferase (decarboxylating), EC 2.1.1.132
   2 S-Adenosyl-L-methionine + Precorrin 6B -> 2 S-Adenosyl-L-homocysteine + CO2 + 2 H+ + Precorrin 8  (cytosol)
   Genes: g.1485.peg.942 or g.1485.peg.942

17. precorrin-8X methylmutase, EC 5.4.99.61
   H+ + Precorrin 8 -> Hydrogenobyrinate  (cytosol)
   Genes: g.1485.peg.743 or g.1485.peg.2917

18. Hydrogenobyrinate  <=> Hydrogenobyrinate a,c diamide
   2 ATP + 2 L-glutamine + H2O + Hydrogenobyrinate -> 2 ADP + 2 L-glutamate(1-) + H+ + Hydrogenobyrinate a,c diamide + Diphosphate  (cytosol)
   Genes: g.1485.peg.228

19. cobaltochelatase, EC 6.6.1.2
   ATP + Co2+ + H2O + Hydrogenobyrinate a,c diamide -> ADP + Cob(II)yrinate a,c diamide + 3 H+ + phosphate  (cytosol)
   Genes: 441620.7.peg.1473 or 441620.7.peg.3480 or 441620.7.peg.3481

20. cob(II)yrinic acid a,c-diamide reductase
   2 Cob(II)yrinate a,c diamide + NADH -> 2 Cob(I)yrinate a,c diamide + H+ + NAD+  (cytosol)
   Genes: 441620.7.peg.1478 or 441620.7.peg.1738

21. cob(I)yrinic acid a,c-diamide adenosyltransferase, EC 2.5.1.17
   ATP + Cob(I)yrinate a,c diamide + H+ -> Adenosyl cobyrinate diamide + triphosphate(5-)  (cytosol)
   Genes: 441620.7.peg.1478 or 441620.7.peg.1738

22. adenosylcobyric acid synthase (glutamine-hydrolysing), EC 6.3.5.10
   Adenosyl cobyrinate diamide + 4 ATP + 4 L-glutamine + 4 H2O -> adenosyl-cobyric acid + 4 ADP + 4 L-glutamate(1-) + 4 H+ + 4 phosphate  (cytosol)
   Genes: 441620.7.peg.5289

23. adenosylcobinamide-phosphate synthase, EC 6.3.1.10
   adenosyl-cobyric acid + 1-Aminopropan-2-ol + ATP -> Adenosyl cobinamide + ADP + H+ + phosphate  (cytosol)
   Genes: g.1485.peg.4414

24. adenosylcobinamide-phosphate synthase, EC 6.3.1.10
   adenosyl-cobyric acid + D-1-Aminopropan-2-ol O-phosphate + ATP -> Adenosyl cobinamide phosphate + ADP + H+ + phosphate  (cytosol)
   Genes: 441620.7.peg.5290

25. sirohydrochlorin cobaltochelatase, EC 4.99.1.3
   Co2+ + dihydrosirohydrochlorin -> cobalt-precorrin 2 + 3 H+  (cytosol)
   Genes: 441620.7.peg.3475

26. precorrin-2 C20-methyltransferase, EC 2.1.1.151
   S-Adenosyl-L-methionine + cobalt-precorrin 2 -> S-Adenosyl-L-homocysteine + cobalt-precorrin 3 + H+  (cytosol)
   Genes: 441620.7.peg.1468

27. precorrin-3B C17-methyltransferase, EC 2.1.1.131
   S-Adenosyl-L-methionine + cobalt-precorrin 3 -> S-Adenosyl-L-homocysteine + cobalt-precorrin 4  (cytosol)
   Genes: 441620.7.peg.1004 or 441620.7.peg.1467

28. precorrin-4 C11-methyltransferase, EC 2.1.1.133
   S-Adenosyl-L-methionine + cobalt-precorrin 4 -> S-Adenosyl-L-homocysteine + cobalt-precorrin 5 + H+  (cytosol)
   Genes: 441620.7.peg.1006

29. Precorrin-5 C1-methyltransferase, step 1
   cobalt-precorrin 5 + H2O -> acetaldehyde + Cobalt-precorrin-5b + H+  (cytosol)
   Genes: g.1485.peg.66

30. precorrin-8X methylmutase, EC 5.4.99.60
   cobalt-precorrin 8 <-> Cobyrinate  (cytosol)
   Genes: 441620.7.peg.1469

31. Cob(II)yrinate a,c-diamide synthase (glutamine-hydrolysing)
   2 ATP + Cobyrinate + 2 L-glutamine + H2O -> 2 ADP + Cob(II)yrinate a,c diamide + 2 L-glutamate(1-) + H+ + Diphosphate  (cytosol)
   Genes: 441620.7.peg.1007

32. Oxygen Independent coproporphyrinogen-III oxidase, EC 1.3.98.3, 1.3.99.22
   2 S-Adenosyl-L-methionine + Coproporphyrinogen III -> 2 CO2 + 2 5-Deoxyadenosine + 2 L-methionine + Protoporphyrinogen IX  (cytosol)
   Genes: g.1485.peg.3333

33. Mg-protoporphyrin IX magnesium-lyase, EC 6.6.1.1
   ATP + H2O + magnesium + Protoporphyrin -> ADP + 2 H+ + Mg-protoporphyrin IX (iMEO21, iAF692) + phosphate  (cytosol)
   Genes: g.1485.peg.1735 or g.1485.peg.4300 or g.1485.peg.2104

34. S-adenosyl-L-methionine:magnesium-protoporphyrin-IX O-methyltransferase
   S-Adenosyl-L-methionine + Mg-protoporphyrin IX (iMEO21, iAF692) -> S-Adenosyl-L-homocysteine + H+ + Mg-Protoporphyrin IX 13-monomethyl ester  (cytosol)
   Genes: g.1485.peg.4154

35. magnesium-protoporphyrin-IX 13-monomethyl ester,NADPH:oxygen oxidoreductase (hydroxylating)
   H+ + Mg-Protoporphyrin IX 13-monomethyl ester + NADPH + O2 -> H2O + 13(1)-Hydroxy-Mg-protoporphyrin IX 13-monomethyl ester + NADP+  (cytosol)
   Genes: g.1485.peg.4784

36. magnesium-protoporphyrin-IX 13-monomethyl ester,NADPH:oxygen oxidoreductase (hydroxylating)
   H+ + 13(1)-Hydroxy-Mg-protoporphyrin IX 13-monomethyl ester + NADPH + O2 -> 2 H2O + NADP+ + 13(1)-Oxo-Mg-protoporphyrin IX 13-monomethyl ester  (cytosol)
   Genes: g.1485.peg.4784

37. magnesium-protoporphyrin-IX 13-monomethyl ester,NADPH:oxygen oxidoreductase (hydroxylating)
   NADPH + O2 + 13(1)-Oxo-Mg-protoporphyrin IX 13-monomethyl ester -> Divinylprotochlorophyllide + 2 H2O + NADP+  (cytosol)
   Genes: g.1485.peg.4784

38. alpha-ribazole 5-phosphate phosphatase, EC 3.1.3.73
   N1-(5-Phospho-alpha-D-ribosyl)-5,6-dimethylbenzimidazole + H2O -> phosphate + N1-(alpha-D-ribosyl)-5,6-dimethylbenzimidazole  (cytosol)
   Genes: unknown gene

39. sirohydrochlorin ferrochelatase, EC 4.99.1.4
   Fe2+ + sirohydrochlorin -> 3 H+ + Siroheme  (cytosol)
   Genes: g.1485.peg.2661

40. threonine-phosphate decarboxylase
   H+ + L-Threonine O-3-phosphate -> D-1-Aminopropan-2-ol O-phosphate + CO2  (cytosol)
   Genes: g.1485.peg.4434

Genes: 441620.7.peg.1477, g.1485.peg.4414, 441620.7.peg.5290, 441620.7.peg.5289, g.1485.peg.782, 441620.7.peg.881, g.1485.peg.43, 441620.7.peg.1473, 441620.7.peg.3480, 441620.7.peg.3481, 441620.7.peg.1468, 441620.7.peg.1004, 441620.7.peg.1467, 441620.7.peg.1006, g.1485.peg.66, 441620.7.peg.1003, 441620.7.peg.5288, 441620.7.peg.1469, g.1485.peg.3333, 441620.7.peg.1478, 441620.7.peg.1738, 441620.7.peg.1007, g.1485.peg.1735, g.1485.peg.4300, g.1485.peg.2104, g.1485.peg.4784, g.1485.peg.4154, g.1485.peg.2661, g.1485.peg.378, g.1485.peg.12, g.1485.peg.651, g.1485.peg.4834, g.1485.peg.942, g.1485.peg.743, g.1485.peg.2917, g.1485.peg.975, g.1485.peg.2157, g.1485.peg.228, 441620.7.peg.3475, g.1485.peg.4434

Subsystem: Vitamin B12 metabolism